Pathway: Fatty acid metabolism - Borrelia turcica
KEGG pathway btur01212
Organism: Borrelia turcica (Prokaryotes > Bacteria > Spirochaetota > Borrelia)
Derived from the reference map by orthology, which does not show that the pathway is active here.
Class: Pathway map

Reactions
* 3-Oxohexanoyl-CoA <=> Butanoyl-CoA + Acetyl-CoA. Acetyl-CoA + Butanoyl-CoA <=> CoA + 3-Oxohexanoyl-CoA (R01177, EC 2.3.1.9). Catalysed by acetyl-CoA C-acetyltransferase: DB313_00560.
* Acetoacetyl-CoA <=> Acetyl-CoA. 2 Acetyl-CoA <=> CoA + Acetoacetyl-CoA (R00238, EC 2.3.1.9). Catalysed by acetyl-CoA C-acetyltransferase: DB313_00560.
* Hexadecanoic acid => Palmitoyl-CoA. ATP + Hexadecanoic acid + CoA <=> AMP + Palmitoyl-CoA + Diphosphate (R01280, EC 6.2.1.3). Catalysed by long-chain-fatty-acid---CoA ligase: DB313_00700, DB313_03095.

Modules complete in this genome
* beta-Oxidation, acyl-CoA synthesis (M00086)
